Vitamin B6 metabolism in Enterococcus faecalis ATCC 35038
Subsystem of AGORA2 Enterococcus faecalis ATCC 35038, a genome-scale metabolic model of Enterococcus faecalis ATCC 35038, version 2.01. It holds 6 reactions and 8 genes.

- Water + O-Phospho-4-hydroxy-L-threonine → 4-Hydroxy-L-threonine + hydrogenphosphate in the cytosol. 4-Hydroxy-L-threonine synthase (EC 4.2.3.1), encoded by WMK_RS14355 or WP_002356733.1.
- 4-Hydroxy-L-threonine + proton ⇌ 3-Aminopropane-1,2-diol + Carbon dioxide in the cytosol. 4-Hydroxy-L-threonine decarboxylase, encoded by WP_002355939.1.
- 4-Phospho-D-erythronate + Nicotinamide adenine dinucleotide ⇌ proton + Nicotinamide adenine dinucleotide - reduced + 2-Oxo-3-hydroxy-4-phosphobutanoate in the cytosol. Erythronate 4-phosphate (4per) dehydrogenase (EC 1.1.1.290), encoded by 1169290.3.2681_4.peg.
- ATP + Pyridoxamine → ADP + proton + Pyridoxamine 5-phosphate in the cytosol. Pyridoxamine Kinase (EC 2.7.1.35), encoded by WMK_RS14350 or WP_002384228.1.
- ATP + Pyridoxal → ADP + proton + Pyridoxal 5-phosphate in the cytosol. Pyridoxal Kinase (EC 2.7.1.35), encoded by 1169290.3.1731_12.peg or 1169290.3.258_12.peg.
- ATP + Pyridoxine → ADP + proton + Pyridoxine 5-phosphate in the cytosol. Pyridoxine Kinase (EC 2.7.1.35), encoded by WMK_RS14350 or WP_002384228.1.